Ubiquinone and other terpenoid-quinone biosynthesis in Staphylococcus aureus subsp aureus VRS9
Subsystem of AGORA2 Staphylococcus aureus subsp aureus VRS9, a genome-scale metabolic model of Staphylococcus aureus subsp aureus VRS9, version 2.01. It holds 24 reactions and 12 genes.

reaction | equation | compartment | EC | gene rule | PMID
Hydroxybenzoate octaprenyltransferase | 4-hydroxybenzoate + all-trans-Octaprenyl diphosphate => 3-Octaprenyl-4-hydroxybenzoate + Diphosphate | cytosol | 2.5.1.39 | - | -
Octaprenyl-hydroxybenzoate decarboxylase | 3-Octaprenyl-4-hydroxybenzoate + H+ => 2-Octaprenylphenol + CO2 | cytosol | 4.1.1.- | - | -
2-Octaprenylphenol hydroxylase (anaerobic) | 2-Octaprenylphenol + 2 ATP + 3 H2O + NAD+ => 2-Octaprenyl-6-hydroxyphenol + 2 ADP + 3 H+ + NADH + 2 phosphate | cytosol | - | - | -
2-octaprenyl-6-hydroxyphenol methylase | 2-Octaprenyl-6-hydroxyphenol + S-Adenosyl-L-methionine => 2-Octaprenyl-6-methoxyphenol + S-Adenosyl-L-homocysteine + H+ | cytosol | 2.1.1.222, 2.1.1.64 | - | -
2-octaprenyl-6-methoxyphenol hydroxylase (anaerobic) | 2-Octaprenyl-6-methoxyphenol + 2 ATP + 3 H2O + NAD+ => 2-Octaprenyl-6-methoxy-1,4-benzoquinol + 2 ADP + 3 H+ + NADH + 2 phosphate | cytosol | 1.14.13.- | - | -
2-Octaprenyl-6-methoxy-benzoquinol methylase | 2-Octaprenyl-6-methoxy-1,4-benzoquinol + S-Adenosyl-L-methionine => 2-Octaprenyl-3-methyl-6-methoxy- 1,4-benzoquinol + S-Adenosyl-L-homocysteine + H+ | cytosol | 2.1.1.201 | - | -
2-Octaprenyl-3-methyl-6-methoxy-1,4-benzoquinol hydroxylase (anaerobic) | 2-Octaprenyl-3-methyl-6-methoxy- 1,4-benzoquinol + 2 ATP + 3 H2O + NAD+ => 2-Octaprenyl-3-methyl-5-hydroxy-6-methoxy-1,4-benzoquinol + 2 ADP + 3 H+ + NADH + 2 phosphate | cytosol | 1.14.13.- | - | -
3-Dimethylubiquinonol 3-methyltransferase | 2-Octaprenyl-3-methyl-5-hydroxy-6-methoxy-1,4-benzoquinol + S-Adenosyl-L-methionine => S-Adenosyl-L-homocysteine + H+ + Ubiquinol-8 | cytosol | 2.1.1.64 | - | -
S-adenosylmethione,2-demthylmenaquinone methyltransferase (menaquinone 7) | S-Adenosyl-L-homocysteine + Menaquinol 7 + NADP+ => 2-Demethylmenaquinone 7 + S-Adenosyl-L-methionine + NADPH | cytosol | - | - | -
1,4-dihydroxy-2-naphthoate polyprenyltransferase | 2-Demethylmenaquinone 7 + CO2 + NADH + Diphosphate => 1,4-Dihydroxy-2-naphthoate + all-trans-Heptaprenyl diphosphate + NAD+ | cytosol | 2.5.1.74 | - | -
1,4-dihydroxy-2-naphthoate octaprenyltransferase | 1,4-Dihydroxy-2-naphthoate + all-trans-Octaprenyl diphosphate => 2-Demethylmenaquinone 8 + CO2 + H+ + Diphosphate | cytosol | - | 1116222.3.929.peg | -
S-adenosylmethione:2-demthylmenaquinone methyltransferase (menaquinone 8) | 2-Demethylmenaquinone 8 + S-Adenosyl-L-methionine <=> S-Adenosyl-L-homocysteine + H+ + Menaquinone 8 | cytosol | - | 1116222.3.247.peg or 1116222.3.1362.peg | -
1,4-dihydroxy-2-naphthoate octaprenyltransferase | 1,4-Dihydroxy-2-naphthoate + H+ + all-trans-Octaprenyl diphosphate => 2-Demethylmenaquinol 8 + CO2 + Diphosphate | cytosol | 2.5.1.74 | - | -
S-adenosylmethione:2-demthylmenaquinole methyltransferase (menaquinone 8) | 2-Demethylmenaquinol 8 + S-Adenosyl-L-methionine => S-Adenosyl-L-homocysteine + H+ + Menaquinol 8 | cytosol | 2.1.1.163 | - | -
2 succinyl 6 hydroxy 2 4 cyclohexadiene 1 carboxylate synthase | 2-Oxoglutarate + H+ + Isochorismate <=> 2-Succinyl-6-hydroxy-2,4-cyclohexadiene-1-carboxylate + CO2 + Pyruvate | cytosol | 4.2.99.20, 2.2.1.9 | - | -
O-succinylbenzoate-CoA synthase | 2-Succinyl-6-hydroxy-2,4-cyclohexadiene-1-carboxylate => H2O + o-Succinylbenzoate | cytosol | 4.2.1.- | 1116222.3.1744.peg | -
o-succinylbenzoate-CoA ligase | ATP + CoA + o-Succinylbenzoate => AMP + Diphosphate + O-Succinylbenzoyl-CoA | cytosol | 6.2.1.26 | 1116222.3.1745.peg | -
1,4-dihydroxy-2-naphthoyl-CoA synthase | H+ + O-Succinylbenzoyl-CoA => 1,4-Dihydroxy-2-naphthoyl-CoA + H2O | cytosol | - | MQQ_RS10195 | -
1,4-dihydroxy-2-naphthoyl-CoA hydrolase | 1,4-Dihydroxy-2-naphthoyl-CoA + H2O => CoA + 1,4-Dihydroxy-2-naphthoate + H+ | cytosol | - | 1116222.3.832.peg | -
naphthoate synthase | O-Succinylbenzoyl-CoA => CoA + 1,4-Dihydroxy-2-naphthoate | cytosol | 4.1.3.36 | 1116222.3.933.peg | -
4-hydroxybenzoate:pyruvate ligase, reversible | 4-hydroxybenzoate + Pyruvate <=> chorismate | cytosol | - | - | -
isochorismate synthase | chorismate <=> Isochorismate | cytosol | 5.4.99.6 | 1116222.3.930.peg | -
2-succinyl-5-enolpyruvyl-6-hydroxy-3-cyclohexene-1-carboxylic-acid synthase | 2-Oxoglutarate + H+ + Isochorismate => 2-Succinyl-5-enolpyruvyl-6-hydroxy-3-cyclohexene-1-carboxylate + CO2 | cytosol | 2.2.1.9 | 1116222.3.931.peg | -
2-succinyl-6-hydroxy-2,4-cyclohexadiene-1-carboxylate synthase | 2-Succinyl-5-enolpyruvyl-6-hydroxy-3-cyclohexene-1-carboxylate => 2-Succinyl-6-hydroxy-2,4-cyclohexadiene-1-carboxylate + Pyruvate | cytosol | 4.2.99.20 | 1116222.3.932.peg or 1116222.3.1223.peg | -

Genes: 1116222.3.247.peg, 1116222.3.1362.peg, 1116222.3.929.peg, MQQ_RS10195, 1116222.3.930.peg, 1116222.3.832.peg, 1116222.3.933.peg, 1116222.3.931.peg, 1116222.3.932.peg, 1116222.3.1223.peg, 1116222.3.1745.peg, 1116222.3.1744.peg